Fatty acid biosynthesis in Halalkalicoccus jeotgali (strain DSM 18796 / CECT 7217 / JCM 14584 / KCTC 4019 / B3)
Subsystem of Path2Models BMID000000141027, a genome-scale metabolic model of Halalkalicoccus jeotgali (strain DSM 18796 / CECT 7217 / JCM 14584 / KCTC 4019 / B3). It holds 10 reactions and 7 genes.
The model assigns no subsystems; reactions are grouped by the KEGG pathway of their KEGG reaction, so a group may be only a fragment of its pathway. Arrows are two-way because the pipeline did not curate directions.

- H(+) + 3-Oxostearoyl-[acp] + NADPH <-> 3-Hydroxyoctadecanoyl-[acp] + NADP(+) in the intracellular. R07763 (EC 1.1.1.100), encoded by HACJB3_RS00020 or HACJB3_RS09295 or HACJB3_RS19220.
- H(+) + 3-oxopalmitoyl-[acyl-carrier protein] + NADPH <-> (3R)-3-Hydroxypalmitoyl-[acyl-carrier protein] + NADP(+) in the intracellular. (3R)-3-Hydroxypalmitoyl-[acyl-carrier-protein]:NADP+ oxidoreductase (EC 1.1.1.100, 2.3.1.85, 2.3.1.86), encoded by HACJB3_RS00020 or HACJB3_RS09295 or HACJB3_RS19220.
- H(+) + 3-Oxotetradecanoyl-[acp] + NADPH <-> (3R)-3-Hydroxytetradecanoyl-[acyl-carrier protein] + NADP(+) in the intracellular. (3R)-3-Hydroxytetradecanoyl-[acyl-carrier-protein]:NADP+ oxidoreductase (EC 1.1.1.100, 2.3.1.85, 2.3.1.86), encoded by HACJB3_RS00020 or HACJB3_RS09295 or HACJB3_RS19220.
- H(+) + 3-Oxododecanoyl-[acp] + NADPH <-> (R)-3-Hydroxydodecanoyl-[acp] + NADP(+) in the intracellular. (3R)-3-Hydroxydodecanoyl-[acyl-carrier-protein]:NADP+ oxidoreductase (EC 1.1.1.100, 2.3.1.85, 2.3.1.86), encoded by HACJB3_RS00020 or HACJB3_RS09295 or HACJB3_RS19220.
- H(+) + 3-Oxodecanoyl-[acp] + NADPH <-> (3R)-3-Hydroxydecanoyl-[acyl-carrier protein] + NADP(+) in the intracellular. (3R)-3-Hydroxydecanoyl-[acyl-carrier-protein]:NADP+ oxidoreductase (EC 1.1.1.100, 2.3.1.85, 2.3.1.86), encoded by HACJB3_RS00020 or HACJB3_RS09295 or HACJB3_RS19220.
- H(+) + 3-Oxooctanoyl-[acp] + NADPH <-> (3R)-3-Hydroxyoctanoyl-[acyl-carrier protein] + NADP(+) in the intracellular. (3R)-3-Hydroxyoctanoyl-[acyl-carrier-protein]:NADP+ oxidoreductase (EC 1.1.1.100, 2.3.1.85, 2.3.1.86), encoded by HACJB3_RS00020 or HACJB3_RS09295 or HACJB3_RS19220.
- H(+) + 3-Oxohexanoyl-[acp] + NADPH <-> (R)-3-Hydroxyhexanoyl-[acp] + NADP(+) in the intracellular. (3R)-3-Hydroxyhexanoyl-[acyl-carrier-protein]:NADP+ oxidoreductase (EC 1.1.1.100, 2.3.1.85, 2.3.1.86), encoded by HACJB3_RS00020 or HACJB3_RS09295 or HACJB3_RS19220.
- H(+) + acetoacetyl-[acyl-carrier protein] + NADPH <-> NADP(+) + (3R)-3-Hydroxybutanoyl-[acyl-carrier protein] in the intracellular. (3R)-3-Hydroxybutanoyl-[acyl-carrier protein]:NADP+ oxidoreductase (EC 1.1.1.100, 2.3.1.85, 2.3.1.86), encoded by HACJB3_RS00020 or HACJB3_RS09295 or HACJB3_RS19220.
- diphosphate(3-) + AMP + palmitoyl-CoA <-> palmitate + CoA + ATP in the intracellular. Palmitate:CoA ligase (AMP-forming) (EC 6.2.1.12, 6.2.1.3), encoded by HACJB3_RS03980 or HACJB3_RS15600.
- H(+) + malonyl-CoA(5-) + ADP + phosphate <-> acetyl-CoA(4-) + ATP + bicarbonate in the intracellular. Acetyl-CoA:carbon-dioxide ligase (ADP-forming) (EC 6.4.1.2), encoded by HACJB3_RS02155 or HACJB3_RS06710.

Genes: HACJB3_RS00020, HACJB3_RS09295, HACJB3_RS19220, HACJB3_RS03980, HACJB3_RS15600, HACJB3_RS02155, HACJB3_RS06710